One subsystem of Path2Models BMID000000142657, a genome-scale metabolic model of Ehrlichia ruminantium (strain Welgevonden): 16 reactions and 24 genes.
The model assigns no subsystems; reactions are grouped by the KEGG pathway of their KEGG reaction, so a group may be only a fragment of its pathway. Arrows are two-way because the pipeline did not curate directions.

reaction | equation | compartment | EC | gene rule | PMID
Succinate:CoA ligase (ADP-forming) | ADP + phosphate + succinyl-CoA(5-) <=> CoA + succinate(2-) + ATP | intracellular | 6.2.1.4, 6.2.1.5 | ERWE_CDS_01470 or ERWE_CDS_01480 | -
Succinate:(acceptor) oxidoreductase | H(+) + succinate(2-) + FAD <=> H(+) + FADH2 + fumarate(2-) | intracellular | 1.3.5.1, 1.3.99.1 | ERWE_CDS_01890 or ERWE_CDS_01900 or ERWE_CDS_07150 or ERWE_CDS_07160 | -
(S)-malate hydro-lyase (fumarate-forming) | H2O + fumarate(2-) <=> (S)-malate | intracellular | 4.2.1.2 | ERWE_CDS_06640 | -
(S)-malate:NAD+ oxidoreductase | H(+) + NADH(2-) + oxaloacetate <=> NAD(+) + (S)-malate | intracellular | 1.1.1.299, 1.1.1.37, 1.1.1.38 | ERWE_CDS_04240 | -
succinyl-CoA:malate CoA-transferase | succinyl-CoA(5-) + (S)-malate <=> (S)-malyl-CoA + succinate(2-) | intracellular | 2.8.3.- | ERWE_CDS_01470 or ERWE_CDS_01480 | -
isocitrate hydro-lyase (cis-aconitate-forming) | H2O + cis-aconitate(3-) <=> isocitrate(3-) | intracellular | 4.2.1.3 | ERWE_CDS_08380 | -
Isocitrate:NADP+ oxidoreductase (decarboxylating) | CO(2) + 2-oxoglutarate + NADPH <=> NADP(+) + isocitrate(3-) | intracellular | 1.1.1.42 | ERWE_CDS_09040 | -
5,10-methylenetetrahydrofolate:NADP+ oxidoreductase | (6R)-5,10-methylenetetrahydrofolate + NADP(+) <=> (6R)-5,10-methenyltetrahydrofolate + NADPH | intracellular | 1.5.1.5 | ERWE_CDS_07060 | -
5,10-Methenyltetrahydrofolate 5-hydrolase (decyclizing) | H2O + (6R)-5,10-methenyltetrahydrofolate <=> H(+) + 10-formyltetrahydrofolate(2-) | intracellular | 3.5.4.9, 6.3.4.3 | ERWE_CDS_07060 | -
Formate:tetrahydrofolate ligase (ADP-forming) | ATP + formate + (6S)-5,6,7,8-tetrahydrofolate <=> 10-formyltetrahydrofolate(2-) + ADP + phosphate | intracellular | 3.5.4.9, 6.3.4.3 | ERWE_CDS_06680 or ERWE_CDS_08780 | -
citrate hydro-lyase (cis-aconitate-forming) | H2O + cis-aconitate(3-) <=> citrate | intracellular | 4.2.1.3, 4.2.1.4 | ERWE_CDS_08380 | -
acetyl-CoA:oxaloacetate C-acetyltransferase [(pro-S)-carboxymethyl-forming, ADP-phosphorylating] | CoA + citrate + ATP <=> acetyl-CoA(4-) + oxaloacetate + ADP + phosphate | intracellular | 2.3.3.8, 4.1.3.6 | ERWE_CDS_00690 | -
pyruvate:ferredoxin 2-oxidoreductase (CoA-acetylating) | H(+) + CO(2) + reduced ferredoxin + acetyl-CoA(4-) <=> CoA + oxidized ferredoxin + pyruvate | intracellular | 1.2.7.-, 1.2.7.1 | ERWE_CDS_00610 or ERWE_CDS_00950 or ERWE_CDS_01380 or ERWE_CDS_05380 or ERWE_CDS_07920 | -
2-oxoglutarate:ferredoxin oxidoreductase (decarboxylating) | 2 H(+) + CO(2) + 2 reduced ferredoxin + succinyl-CoA(5-) <=> CoA + 2 oxidized ferredoxin + 2-oxoglutarate | intracellular | 1.2.7.3 | ERWE_CDS_01380 or ERWE_CDS_02690 or ERWE_CDS_05380 or ERWE_CDS_08690 | -
ATP:pyruvate,phosphate phosphotransferase | pyruvate + ATP + phosphate <=> H(+) + diphosphate(3-) + AMP + phosphoenolpyruvate | intracellular | 2.7.9.1 | ERWE_CDS_07020 | -
Propanoyl-CoA:carbon-dioxide ligase (ADP-forming) | H(+) + (S)-methylmalonyl-CoA(5-) + ADP + phosphate <=> ATP + bicarbonate + propionyl-CoA(4-) | intracellular | 6.4.1.3 | ERWE_CDS_04670 or ERWE_CDS_05580 | -

Genes: ERWE_CDS_01470, ERWE_CDS_01480, ERWE_CDS_06640, ERWE_CDS_08380, ERWE_CDS_04240, ERWE_CDS_04670, ERWE_CDS_05580, ERWE_CDS_09040, ERWE_CDS_07020, ERWE_CDS_01890, ERWE_CDS_01900, ERWE_CDS_07150, ERWE_CDS_07160, ERWE_CDS_07060, ERWE_CDS_06680, ERWE_CDS_08780, ERWE_CDS_00610, ERWE_CDS_00950, ERWE_CDS_01380, ERWE_CDS_05380, ERWE_CDS_07920, ERWE_CDS_00690, ERWE_CDS_02690, ERWE_CDS_08690

Subsystem: Carbon fixation pathways in prokaryotes